A KEGG organism pathway
Organism: Salmonella enterica subsp. enterica serovar Enteritidis OLF-SE1-1019-1 (Prokaryotes > Bacteria > Enterobacteria > Salmonella)
Projected from a reference pathway through KEGG orthologs, so not all of it need apply to this organism.

Genes
rnc (IY59_13325): ribonuclease III [K03685; EC 3.1.26.3]
IY59_21825: oligoribonuclease [K13288; EC 3.1.-.-]

Name of this pathway: Ribosome biogenesis in eukaryotes - Salmonella enterica subsp. enterica serovar Enteritidis OLF-SE1-1019-1
KEGG pathway senl03008
Class: Genetic Information Processing > Translation
